Hepatic triacylglycerol lipase (gene LIPC, UniProt P11150, HMDBP00226, locus 15q21-q23); also called HL, Hepatic lipase, Lipase member C (part 20 of 28)

Organism: Homo sapiens

Associated metabolites
TG(24:1(15Z)/22:4(7Z,10Z,13Z,16Z)/20:4(5Z,8Z,11Z,14Z)); TG(24:1(15Z)/22:4(7Z,10Z,13Z,16Z)/22:2(13Z,16Z)); TG(24:1(15Z)/22:4(7Z,10Z,13Z,16Z)/22:4(7Z,10Z,13Z,16Z)); TG(24:1(15Z)/22:4(7Z,10Z,13Z,16Z)/22:5(4Z,7Z,10Z,13Z,16Z)); TG(24:1(15Z)/22:4(7Z,10Z,13Z,16Z)/18:3(9Z,12Z,15Z)); TG(24:1(15Z)/22:4(7Z,10Z,13Z,16Z)/18:4(6Z,9Z,12Z,15Z)); TG(24:1(15Z)/22:4(7Z,10Z,13Z,16Z)/20:4(8Z,11Z,14Z,17Z)); TG(24:1(15Z)/22:4(7Z,10Z,13Z,16Z)/20:5(5Z,8Z,11Z,14Z,17Z)); TG(24:1(15Z)/22:4(7Z,10Z,13Z,16Z)/22:5(7Z,10Z,13Z,16Z,19Z)); TG(24:1(15Z)/22:4(7Z,10Z,13Z,16Z)/22:6(4Z,7Z,10Z,13Z,16Z,19Z)); TG(24:1(15Z)/22:4(7Z,10Z,13Z,16Z)/O-18:0); TG(24:1(15Z)/22:5(4Z,7Z,10Z,13Z,16Z)/24:1(15Z)); TG(24:1(15Z)/22:5(4Z,7Z,10Z,13Z,16Z)/18:2(9Z,12Z)); TG(24:1(15Z)/22:5(4Z,7Z,10Z,13Z,16Z)/18:3(6Z,9Z,12Z)); TG(24:1(15Z)/22:5(4Z,7Z,10Z,13Z,16Z)/20:2n6); TG(24:1(15Z)/22:5(4Z,7Z,10Z,13Z,16Z)/20:3n6); TG(24:1(15Z)/22:5(4Z,7Z,10Z,13Z,16Z)/20:4(5Z,8Z,11Z,14Z)); TG(24:1(15Z)/22:5(4Z,7Z,10Z,13Z,16Z)/22:2(13Z,16Z)); TG(24:1(15Z)/22:5(4Z,7Z,10Z,13Z,16Z)/22:4(7Z,10Z,13Z,16Z)); TG(24:1(15Z)/22:5(4Z,7Z,10Z,13Z,16Z)/22:5(4Z,7Z,10Z,13Z,16Z)); TG(24:1(15Z)/22:5(4Z,7Z,10Z,13Z,16Z)/18:3(9Z,12Z,15Z)); TG(24:1(15Z)/22:5(4Z,7Z,10Z,13Z,16Z)/18:4(6Z,9Z,12Z,15Z)); TG(24:1(15Z)/22:5(4Z,7Z,10Z,13Z,16Z)/20:4(8Z,11Z,14Z,17Z)); TG(24:1(15Z)/22:5(4Z,7Z,10Z,13Z,16Z)/20:5(5Z,8Z,11Z,14Z,17Z)); TG(24:1(15Z)/22:5(4Z,7Z,10Z,13Z,16Z)/22:5(7Z,10Z,13Z,16Z,19Z)); TG(24:1(15Z)/22:5(4Z,7Z,10Z,13Z,16Z)/22:6(4Z,7Z,10Z,13Z,16Z,19Z)); TG(24:1(15Z)/22:5(4Z,7Z,10Z,13Z,16Z)/O-18:0); TG(24:1(15Z)/18:3(9Z,12Z,15Z)/24:1(15Z)); TG(24:1(15Z)/18:3(9Z,12Z,15Z)/18:2(9Z,12Z)); TG(24:1(15Z)/18:3(9Z,12Z,15Z)/18:3(6Z,9Z,12Z)); TG(24:1(15Z)/18:3(9Z,12Z,15Z)/20:2n6); TG(24:1(15Z)/18:3(9Z,12Z,15Z)/20:3n6); TG(24:1(15Z)/18:3(9Z,12Z,15Z)/20:4(5Z,8Z,11Z,14Z)); TG(24:1(15Z)/18:3(9Z,12Z,15Z)/22:2(13Z,16Z)); TG(24:1(15Z)/18:3(9Z,12Z,15Z)/22:4(7Z,10Z,13Z,16Z)); TG(24:1(15Z)/18:3(9Z,12Z,15Z)/22:5(4Z,7Z,10Z,13Z,16Z)); TG(24:1(15Z)/18:3(9Z,12Z,15Z)/18:3(9Z,12Z,15Z)); TG(24:1(15Z)/18:3(9Z,12Z,15Z)/18:4(6Z,9Z,12Z,15Z)); TG(24:1(15Z)/18:3(9Z,12Z,15Z)/20:4(8Z,11Z,14Z,17Z)); TG(24:1(15Z)/18:3(9Z,12Z,15Z)/20:5(5Z,8Z,11Z,14Z,17Z)); TG(24:1(15Z)/18:3(9Z,12Z,15Z)/22:5(7Z,10Z,13Z,16Z,19Z)); TG(24:1(15Z)/18:3(9Z,12Z,15Z)/22:6(4Z,7Z,10Z,13Z,16Z,19Z)); TG(24:1(15Z)/18:3(9Z,12Z,15Z)/O-18:0); TG(24:1(15Z)/18:4(6Z,9Z,12Z,15Z)/24:1(15Z)); TG(24:1(15Z)/18:4(6Z,9Z,12Z,15Z)/18:2(9Z,12Z)); TG(24:1(15Z)/18:4(6Z,9Z,12Z,15Z)/18:3(6Z,9Z,12Z)); TG(24:1(15Z)/18:4(6Z,9Z,12Z,15Z)/20:2n6); TG(24:1(15Z)/18:4(6Z,9Z,12Z,15Z)/20:3n6); TG(24:1(15Z)/18:4(6Z,9Z,12Z,15Z)/20:4(5Z,8Z,11Z,14Z)); TG(24:1(15Z)/18:4(6Z,9Z,12Z,15Z)/22:2(13Z,16Z)); TG(24:1(15Z)/18:4(6Z,9Z,12Z,15Z)/22:4(7Z,10Z,13Z,16Z)); TG(24:1(15Z)/18:4(6Z,9Z,12Z,15Z)/22:5(4Z,7Z,10Z,13Z,16Z)); TG(24:1(15Z)/18:4(6Z,9Z,12Z,15Z)/18:3(9Z,12Z,15Z)); TG(24:1(15Z)/18:4(6Z,9Z,12Z,15Z)/18:4(6Z,9Z,12Z,15Z)); TG(24:1(15Z)/18:4(6Z,9Z,12Z,15Z)/20:4(8Z,11Z,14Z,17Z)); TG(24:1(15Z)/18:4(6Z,9Z,12Z,15Z)/20:5(5Z,8Z,11Z,14Z,17Z)); TG(24:1(15Z)/18:4(6Z,9Z,12Z,15Z)/22:5(7Z,10Z,13Z,16Z,19Z)); TG(24:1(15Z)/18:4(6Z,9Z,12Z,15Z)/22:6(4Z,7Z,10Z,13Z,16Z,19Z)); TG(24:1(15Z)/18:4(6Z,9Z,12Z,15Z)/O-18:0); TG(24:1(15Z)/20:4(8Z,11Z,14Z,17Z)/24:1(15Z)); TG(24:1(15Z)/20:4(8Z,11Z,14Z,17Z)/18:2(9Z,12Z)); TG(24:1(15Z)/20:4(8Z,11Z,14Z,17Z)/18:3(6Z,9Z,12Z)); TG(24:1(15Z)/20:4(8Z,11Z,14Z,17Z)/20:2n6); TG(24:1(15Z)/20:4(8Z,11Z,14Z,17Z)/20:3n6); TG(24:1(15Z)/20:4(8Z,11Z,14Z,17Z)/20:4(5Z,8Z,11Z,14Z)); TG(24:1(15Z)/20:4(8Z,11Z,14Z,17Z)/22:2(13Z,16Z)); TG(24:1(15Z)/20:4(8Z,11Z,14Z,17Z)/22:4(7Z,10Z,13Z,16Z)); TG(24:1(15Z)/20:4(8Z,11Z,14Z,17Z)/22:5(4Z,7Z,10Z,13Z,16Z)); TG(24:1(15Z)/20:4(8Z,11Z,14Z,17Z)/18:3(9Z,12Z,15Z)); TG(24:1(15Z)/20:4(8Z,11Z,14Z,17Z)/18:4(6Z,9Z,12Z,15Z)); TG(24:1(15Z)/20:4(8Z,11Z,14Z,17Z)/20:4(8Z,11Z,14Z,17Z)); TG(24:1(15Z)/20:4(8Z,11Z,14Z,17Z)/20:5(5Z,8Z,11Z,14Z,17Z)); TG(24:1(15Z)/20:4(8Z,11Z,14Z,17Z)/22:5(7Z,10Z,13Z,16Z,19Z)); TG(24:1(15Z)/20:4(8Z,11Z,14Z,17Z)/22:6(4Z,7Z,10Z,13Z,16Z,19Z)); TG(24:1(15Z)/20:4(8Z,11Z,14Z,17Z)/O-18:0); TG(24:1(15Z)/20:5(5Z,8Z,11Z,14Z,17Z)/24:1(15Z)); TG(24:1(15Z)/20:5(5Z,8Z,11Z,14Z,17Z)/18:2(9Z,12Z)); TG(24:1(15Z)/20:5(5Z,8Z,11Z,14Z,17Z)/18:3(6Z,9Z,12Z)); TG(24:1(15Z)/20:5(5Z,8Z,11Z,14Z,17Z)/20:2n6); TG(24:1(15Z)/20:5(5Z,8Z,11Z,14Z,17Z)/20:3n6); TG(24:1(15Z)/20:5(5Z,8Z,11Z,14Z,17Z)/20:4(5Z,8Z,11Z,14Z)); TG(24:1(15Z)/20:5(5Z,8Z,11Z,14Z,17Z)/22:2(13Z,16Z)); TG(24:1(15Z)/20:5(5Z,8Z,11Z,14Z,17Z)/22:4(7Z,10Z,13Z,16Z)); TG(24:1(15Z)/20:5(5Z,8Z,11Z,14Z,17Z)/22:5(4Z,7Z,10Z,13Z,16Z)); TG(24:1(15Z)/20:5(5Z,8Z,11Z,14Z,17Z)/18:3(9Z,12Z,15Z)); TG(24:1(15Z)/20:5(5Z,8Z,11Z,14Z,17Z)/18:4(6Z,9Z,12Z,15Z)); TG(24:1(15Z)/20:5(5Z,8Z,11Z,14Z,17Z)/20:4(8Z,11Z,14Z,17Z)); TG(24:1(15Z)/20:5(5Z,8Z,11Z,14Z,17Z)/20:5(5Z,8Z,11Z,14Z,17Z)); TG(24:1(15Z)/20:5(5Z,8Z,11Z,14Z,17Z)/22:5(7Z,10Z,13Z,16Z,19Z)); TG(24:1(15Z)/20:5(5Z,8Z,11Z,14Z,17Z)/22:6(4Z,7Z,10Z,13Z,16Z,19Z)); TG(24:1(15Z)/20:5(5Z,8Z,11Z,14Z,17Z)/O-18:0); TG(24:1(15Z)/22:5(7Z,10Z,13Z,16Z,19Z)/24:1(15Z)); TG(24:1(15Z)/22:5(7Z,10Z,13Z,16Z,19Z)/18:2(9Z,12Z)); TG(24:1(15Z)/22:5(7Z,10Z,13Z,16Z,19Z)/18:3(6Z,9Z,12Z)); TG(24:1(15Z)/22:5(7Z,10Z,13Z,16Z,19Z)/20:2n6); TG(24:1(15Z)/22:5(7Z,10Z,13Z,16Z,19Z)/20:3n6); TG(24:1(15Z)/22:5(7Z,10Z,13Z,16Z,19Z)/20:4(5Z,8Z,11Z,14Z)); TG(24:1(15Z)/22:5(7Z,10Z,13Z,16Z,19Z)/22:2(13Z,16Z)); TG(24:1(15Z)/22:5(7Z,10Z,13Z,16Z,19Z)/22:4(7Z,10Z,13Z,16Z)); TG(24:1(15Z)/22:5(7Z,10Z,13Z,16Z,19Z)/22:5(4Z,7Z,10Z,13Z,16Z)); TG(24:1(15Z)/22:5(7Z,10Z,13Z,16Z,19Z)/18:3(9Z,12Z,15Z)); TG(24:1(15Z)/22:5(7Z,10Z,13Z,16Z,19Z)/18:4(6Z,9Z,12Z,15Z)); TG(24:1(15Z)/22:5(7Z,10Z,13Z,16Z,19Z)/20:4(8Z,11Z,14Z,17Z)); TG(24:1(15Z)/22:5(7Z,10Z,13Z,16Z,19Z)/20:5(5Z,8Z,11Z,14Z,17Z)); TG(24:1(15Z)/22:5(7Z,10Z,13Z,16Z,19Z)/22:5(7Z,10Z,13Z,16Z,19Z)); TG(24:1(15Z)/22:5(7Z,10Z,13Z,16Z,19Z)/22:6(4Z,7Z,10Z,13Z,16Z,19Z)); TG(24:1(15Z)/22:5(7Z,10Z,13Z,16Z,19Z)/O-18:0); TG(24:1(15Z)/22:6(4Z,7Z,10Z,13Z,16Z,19Z)/24:1(15Z)); TG(24:1(15Z)/22:6(4Z,7Z,10Z,13Z,16Z,19Z)/18:2(9Z,12Z)); TG(24:1(15Z)/22:6(4Z,7Z,10Z,13Z,16Z,19Z)/18:3(6Z,9Z,12Z)); TG(24:1(15Z)/22:6(4Z,7Z,10Z,13Z,16Z,19Z)/20:2n6); TG(24:1(15Z)/22:6(4Z,7Z,10Z,13Z,16Z,19Z)/20:3n6); TG(24:1(15Z)/22:6(4Z,7Z,10Z,13Z,16Z,19Z)/20:4(5Z,8Z,11Z,14Z)); TG(24:1(15Z)/22:6(4Z,7Z,10Z,13Z,16Z,19Z)/22:2(13Z,16Z)); TG(24:1(15Z)/22:6(4Z,7Z,10Z,13Z,16Z,19Z)/22:4(7Z,10Z,13Z,16Z)); TG(24:1(15Z)/22:6(4Z,7Z,10Z,13Z,16Z,19Z)/22:5(4Z,7Z,10Z,13Z,16Z)); TG(24:1(15Z)/22:6(4Z,7Z,10Z,13Z,16Z,19Z)/18:3(9Z,12Z,15Z)); TG(24:1(15Z)/22:6(4Z,7Z,10Z,13Z,16Z,19Z)/18:4(6Z,9Z,12Z,15Z)); TG(24:1(15Z)/22:6(4Z,7Z,10Z,13Z,16Z,19Z)/20:4(8Z,11Z,14Z,17Z)); TG(24:1(15Z)/22:6(4Z,7Z,10Z,13Z,16Z,19Z)/20:5(5Z,8Z,11Z,14Z,17Z)); TG(24:1(15Z)/22:6(4Z,7Z,10Z,13Z,16Z,19Z)/22:5(7Z,10Z,13Z,16Z,19Z)); TG(24:1(15Z)/22:6(4Z,7Z,10Z,13Z,16Z,19Z)/22:6(4Z,7Z,10Z,13Z,16Z,19Z)); TG(24:1(15Z)/22:6(4Z,7Z,10Z,13Z,16Z,19Z)/O-18:0); TG(24:1(15Z)/O-18:0/24:1(15Z)); TG(24:1(15Z)/O-18:0/18:2(9Z,12Z)); TG(24:1(15Z)/O-18:0/18:3(6Z,9Z,12Z)); TG(24:1(15Z)/O-18:0/20:2n6); TG(24:1(15Z)/O-18:0/20:3n6); TG(24:1(15Z)/O-18:0/20:4(5Z,8Z,11Z,14Z)); TG(24:1(15Z)/O-18:0/22:2(13Z,16Z)); TG(24:1(15Z)/O-18:0/22:4(7Z,10Z,13Z,16Z)); TG(24:1(15Z)/O-18:0/22:5(4Z,7Z,10Z,13Z,16Z)); TG(24:1(15Z)/O-18:0/18:3(9Z,12Z,15Z)); TG(24:1(15Z)/O-18:0/18:4(6Z,9Z,12Z,15Z)); TG(24:1(15Z)/O-18:0/20:4(8Z,11Z,14Z,17Z)); TG(24:1(15Z)/O-18:0/20:5(5Z,8Z,11Z,14Z,17Z)); TG(24:1(15Z)/O-18:0/22:5(7Z,10Z,13Z,16Z,19Z)); TG(24:1(15Z)/O-18:0/22:6(4Z,7Z,10Z,13Z,16Z,19Z)); TG(18:2(9Z,12Z)/14:0/18:3(6Z,9Z,12Z)); TG(18:2(9Z,12Z)/14:0/20:2n6); TG(18:2(9Z,12Z)/14:0/20:3n6); TG(18:2(9Z,12Z)/14:0/22:2(13Z,16Z)); TG(18:2(9Z,12Z)/14:0/22:4(7Z,10Z,13Z,16Z)); TG(18:2(9Z,12Z)/14:0/22:5(4Z,7Z,10Z,13Z,16Z)); TG(18:2(9Z,12Z)/14:0/18:4(6Z,9Z,12Z,15Z)); TG(18:2(9Z,12Z)/14:0/20:4(8Z,11Z,14Z,17Z)); TG(18:2(9Z,12Z)/14:0/20:5(5Z,8Z,11Z,14Z,17Z)); TG(18:2(9Z,12Z)/14:0/22:5(7Z,10Z,13Z,16Z,19Z)); TG(18:2(9Z,12Z)/14:0/22:6(4Z,7Z,10Z,13Z,16Z,19Z)); TG(18:2(9Z,12Z)/14:0/O-18:0); TG(18:2(9Z,12Z)/15:0/18:2(9Z,12Z)); TG(18:2(9Z,12Z)/15:0/18:3(6Z,9Z,12Z)); TG(18:2(9Z,12Z)/15:0/20:2n6); TG(18:2(9Z,12Z)/15:0/20:3n6); TG(18:2(9Z,12Z)/15:0/20:4(5Z,8Z,11Z,14Z)); TG(18:2(9Z,12Z)/15:0/22:2(13Z,16Z)); TG(18:2(9Z,12Z)/15:0/22:4(7Z,10Z,13Z,16Z)); TG(18:2(9Z,12Z)/15:0/22:5(4Z,7Z,10Z,13Z,16Z)); TG(18:2(9Z,12Z)/15:0/18:3(9Z,12Z,15Z)); TG(18:2(9Z,12Z)/15:0/18:4(6Z,9Z,12Z,15Z)); TG(18:2(9Z,12Z)/15:0/20:4(8Z,11Z,14Z,17Z)); TG(18:2(9Z,12Z)/15:0/20:5(5Z,8Z,11Z,14Z,17Z)); TG(18:2(9Z,12Z)/15:0/22:5(7Z,10Z,13Z,16Z,19Z)); TG(18:2(9Z,12Z)/15:0/22:6(4Z,7Z,10Z,13Z,16Z,19Z)); TG(18:2(9Z,12Z)/15:0/O-18:0); TG(18:2(9Z,12Z)/16:0/18:2(9Z,12Z)); TG(18:2(9Z,12Z)/16:0/18:3(6Z,9Z,12Z)); TG(18:2(9Z,12Z)/16:0/20:3n6); TG(18:2(9Z,12Z)/16:0/20:4(5Z,8Z,11Z,14Z)); TG(18:2(9Z,12Z)/16:0/22:2(13Z,16Z)); TG(18:2(9Z,12Z)/16:0/22:4(7Z,10Z,13Z,16Z)); TG(18:2(9Z,12Z)/16:0/22:5(4Z,7Z,10Z,13Z,16Z)); TG(18:2(9Z,12Z)/16:0/18:4(6Z,9Z,12Z,15Z)); TG(18:2(9Z,12Z)/16:0/20:4(8Z,11Z,14Z,17Z)); TG(18:2(9Z,12Z)/16:0/O-18:0); TG(18:2(9Z,12Z)/18:0/18:2(9Z,12Z)); TG(18:2(9Z,12Z)/18:0/18:3(6Z,9Z,12Z)); TG(18:2(9Z,12Z)/18:0/20:2n6); TG(18:2(9Z,12Z)/18:0/20:3n6); TG(18:2(9Z,12Z)/18:0/20:4(5Z,8Z,11Z,14Z)); TG(18:2(9Z,12Z)/18:0/22:2(13Z,16Z)); TG(18:2(9Z,12Z)/18:0/22:4(7Z,10Z,13Z,16Z)); TG(18:2(9Z,12Z)/18:0/22:5(4Z,7Z,10Z,13Z,16Z)); TG(18:2(9Z,12Z)/18:0/18:4(6Z,9Z,12Z,15Z)); TG(18:2(9Z,12Z)/18:0/20:4(8Z,11Z,14Z,17Z)); TG(18:2(9Z,12Z)/18:0/20:5(5Z,8Z,11Z,14Z,17Z)); TG(18:2(9Z,12Z)/18:0/22:5(7Z,10Z,13Z,16Z,19Z)); TG(18:2(9Z,12Z)/18:0/O-18:0); TG(18:2(9Z,12Z)/20:0/18:2(9Z,12Z)); TG(18:2(9Z,12Z)/20:0/18:3(6Z,9Z,12Z)); TG(18:2(9Z,12Z)/20:0/20:2n6); TG(18:2(9Z,12Z)/20:0/20:3n6); TG(18:2(9Z,12Z)/20:0/22:2(13Z,16Z)); TG(18:2(9Z,12Z)/20:0/22:4(7Z,10Z,13Z,16Z)); TG(18:2(9Z,12Z)/20:0/22:5(4Z,7Z,10Z,13Z,16Z)); TG(18:2(9Z,12Z)/20:0/18:3(9Z,12Z,15Z)); TG(18:2(9Z,12Z)/20:0/18:4(6Z,9Z,12Z,15Z)); TG(18:2(9Z,12Z)/20:0/20:4(8Z,11Z,14Z,17Z)); TG(18:2(9Z,12Z)/20:0/20:5(5Z,8Z,11Z,14Z,17Z)); TG(18:2(9Z,12Z)/20:0/22:5(7Z,10Z,13Z,16Z,19Z)); TG(18:2(9Z,12Z)/20:0/22:6(4Z,7Z,10Z,13Z,16Z,19Z)); TG(18:2(9Z,12Z)/20:0/O-18:0); TG(18:2(9Z,12Z)/22:0/18:2(9Z,12Z)); TG(18:2(9Z,12Z)/22:0/18:3(6Z,9Z,12Z)); TG(18:2(9Z,12Z)/22:0/20:2n6); TG(18:2(9Z,12Z)/22:0/20:3n6); TG(18:2(9Z,12Z)/22:0/20:4(5Z,8Z,11Z,14Z)); TG(18:2(9Z,12Z)/22:0/22:2(13Z,16Z)); TG(18:2(9Z,12Z)/22:0/22:4(7Z,10Z,13Z,16Z)); TG(18:2(9Z,12Z)/22:0/22:5(4Z,7Z,10Z,13Z,16Z)); TG(18:2(9Z,12Z)/22:0/18:3(9Z,12Z,15Z)); TG(18:2(9Z,12Z)/22:0/18:4(6Z,9Z,12Z,15Z)); TG(18:2(9Z,12Z)/22:0/20:4(8Z,11Z,14Z,17Z)); TG(18:2(9Z,12Z)/22:0/20:5(5Z,8Z,11Z,14Z,17Z)); TG(18:2(9Z,12Z)/22:0/22:5(7Z,10Z,13Z,16Z,19Z)); TG(18:2(9Z,12Z)/22:0/22:6(4Z,7Z,10Z,13Z,16Z,19Z)); TG(18:2(9Z,12Z)/22:0/O-18:0); TG(18:2(9Z,12Z)/24:0/18:2(9Z,12Z)); TG(18:2(9Z,12Z)/24:0/18:3(6Z,9Z,12Z)); TG(18:2(9Z,12Z)/24:0/20:2n6); TG(18:2(9Z,12Z)/24:0/20:3n6); TG(18:2(9Z,12Z)/24:0/20:4(5Z,8Z,11Z,14Z)); TG(18:2(9Z,12Z)/24:0/22:2(13Z,16Z)); TG(18:2(9Z,12Z)/24:0/22:4(7Z,10Z,13Z,16Z)); TG(18:2(9Z,12Z)/24:0/22:5(4Z,7Z,10Z,13Z,16Z)); TG(18:2(9Z,12Z)/24:0/18:3(9Z,12Z,15Z)); TG(18:2(9Z,12Z)/24:0/18:4(6Z,9Z,12Z,15Z)); TG(18:2(9Z,12Z)/24:0/20:4(8Z,11Z,14Z,17Z)); TG(18:2(9Z,12Z)/24:0/20:5(5Z,8Z,11Z,14Z,17Z)); TG(18:2(9Z,12Z)/24:0/22:5(7Z,10Z,13Z,16Z,19Z)); TG(18:2(9Z,12Z)/24:0/22:6(4Z,7Z,10Z,13Z,16Z,19Z)); TG(18:2(9Z,12Z)/24:0/O-18:0); TG(18:2(9Z,12Z)/14:1(9Z)/18:2(9Z,12Z)); TG(18:2(9Z,12Z)/14:1(9Z)/18:3(6Z,9Z,12Z)); TG(18:2(9Z,12Z)/14:1(9Z)/20:2n6); TG(18:2(9Z,12Z)/14:1(9Z)/20:3n6); TG(18:2(9Z,12Z)/14:1(9Z)/20:4(5Z,8Z,11Z,14Z)); TG(18:2(9Z,12Z)/14:1(9Z)/22:2(13Z,16Z)); TG(18:2(9Z,12Z)/14:1(9Z)/22:4(7Z,10Z,13Z,16Z)); TG(18:2(9Z,12Z)/14:1(9Z)/22:5(4Z,7Z,10Z,13Z,16Z)); TG(18:2(9Z,12Z)/14:1(9Z)/18:3(9Z,12Z,15Z)); TG(18:2(9Z,12Z)/14:1(9Z)/18:4(6Z,9Z,12Z,15Z)); TG(18:2(9Z,12Z)/14:1(9Z)/20:4(8Z,11Z,14Z,17Z)); TG(18:2(9Z,12Z)/14:1(9Z)/20:5(5Z,8Z,11Z,14Z,17Z)); TG(18:2(9Z,12Z)/14:1(9Z)/22:5(7Z,10Z,13Z,16Z,19Z)); TG(18:2(9Z,12Z)/14:1(9Z)/22:6(4Z,7Z,10Z,13Z,16Z,19Z)); TG(18:2(9Z,12Z)/14:1(9Z)/O-18:0); TG(18:2(9Z,12Z)/16:1(9Z)/18:2(9Z,12Z)); TG(18:2(9Z,12Z)/16:1(9Z)/18:3(6Z,9Z,12Z)); TG(18:2(9Z,12Z)/16:1(9Z)/20:2n6); TG(18:2(9Z,12Z)/16:1(9Z)/20:3n6); TG(18:2(9Z,12Z)/16:1(9Z)/20:4(5Z,8Z,11Z,14Z)); TG(18:2(9Z,12Z)/16:1(9Z)/22:2(13Z,16Z)); TG(18:2(9Z,12Z)/16:1(9Z)/22:4(7Z,10Z,13Z,16Z)); TG(18:2(9Z,12Z)/16:1(9Z)/22:5(4Z,7Z,10Z,13Z,16Z)); TG(18:2(9Z,12Z)/16:1(9Z)/18:3(9Z,12Z,15Z)); TG(18:2(9Z,12Z)/16:1(9Z)/18:4(6Z,9Z,12Z,15Z)); TG(18:2(9Z,12Z)/16:1(9Z)/20:4(8Z,11Z,14Z,17Z)); TG(18:2(9Z,12Z)/16:1(9Z)/20:5(5Z,8Z,11Z,14Z,17Z)); TG(18:2(9Z,12Z)/16:1(9Z)/22:5(7Z,10Z,13Z,16Z,19Z)); TG(18:2(9Z,12Z)/16:1(9Z)/22:6(4Z,7Z,10Z,13Z,16Z,19Z)); TG(18:2(9Z,12Z)/16:1(9Z)/O-18:0); TG(18:2(9Z,12Z)/18:1(11Z)/18:3(6Z,9Z,12Z)); TG(18:2(9Z,12Z)/18:1(11Z)/20:2n6); TG(18:2(9Z,12Z)/18:1(11Z)/20:3n6); TG(18:2(9Z,12Z)/18:1(11Z)/22:2(13Z,16Z)); TG(18:2(9Z,12Z)/18:1(11Z)/22:4(7Z,10Z,13Z,16Z)); TG(18:2(9Z,12Z)/18:1(11Z)/22:5(4Z,7Z,10Z,13Z,16Z)); TG(18:2(9Z,12Z)/18:1(11Z)/18:3(9Z,12Z,15Z)); TG(18:2(9Z,12Z)/18:1(11Z)/18:4(6Z,9Z,12Z,15Z)); TG(18:2(9Z,12Z)/18:1(11Z)/20:4(8Z,11Z,14Z,17Z)); TG(18:2(9Z,12Z)/18:1(11Z)/20:5(5Z,8Z,11Z,14Z,17Z)); TG(18:2(9Z,12Z)/18:1(11Z)/22:5(7Z,10Z,13Z,16Z,19Z)); TG(18:2(9Z,12Z)/18:1(11Z)/22:6(4Z,7Z,10Z,13Z,16Z,19Z)); TG(18:2(9Z,12Z)/18:1(11Z)/O-18:0); TG(18:2(9Z,12Z)/18:1(9Z)/18:2(9Z,12Z)); TG(18:2(9Z,12Z)/18:1(9Z)/20:4(5Z,8Z,11Z,14Z)); TG(18:2(9Z,12Z)/18:1(9Z)/22:2(13Z,16Z)); TG(18:2(9Z,12Z)/18:1(9Z)/22:5(4Z,7Z,10Z,13Z,16Z)); TG(18:2(9Z,12Z)/18:1(9Z)/18:4(6Z,9Z,12Z,15Z)); TG(18:2(9Z,12Z)/18:1(9Z)/20:4(8Z,11Z,14Z,17Z)); TG(18:2(9Z,12Z)/18:1(9Z)/O-18:0); TG(18:2(9Z,12Z)/20:1(11Z)/18:2(9Z,12Z)); TG(18:2(9Z,12Z)/20:1(11Z)/18:3(6Z,9Z,12Z)); TG(18:2(9Z,12Z)/20:1(11Z)/20:2n6); TG(18:2(9Z,12Z)/20:1(11Z)/20:3n6); TG(18:2(9Z,12Z)/20:1(11Z)/22:2(13Z,16Z)); TG(18:2(9Z,12Z)/20:1(11Z)/22:4(7Z,10Z,13Z,16Z)); TG(18:2(9Z,12Z)/20:1(11Z)/22:5(4Z,7Z,10Z,13Z,16Z)); TG(18:2(9Z,12Z)/20:1(11Z)/18:3(9Z,12Z,15Z)); TG(18:2(9Z,12Z)/20:1(11Z)/18:4(6Z,9Z,12Z,15Z)); TG(18:2(9Z,12Z)/20:1(11Z)/20:4(8Z,11Z,14Z,17Z)); TG(18:2(9Z,12Z)/20:1(11Z)/20:5(5Z,8Z,11Z,14Z,17Z)); TG(18:2(9Z,12Z)/20:1(11Z)/22:5(7Z,10Z,13Z,16Z,19Z)); TG(18:2(9Z,12Z)/20:1(11Z)/22:6(4Z,7Z,10Z,13Z,16Z,19Z)); TG(18:2(9Z,12Z)/20:1(11Z)/O-18:0); TG(18:2(9Z,12Z)/20:3(5Z,8Z,11Z)/18:2(9Z,12Z)); TG(18:2(9Z,12Z)/20:3(5Z,8Z,11Z)/18:3(6Z,9Z,12Z)); TG(18:2(9Z,12Z)/20:3(5Z,8Z,11Z)/20:2n6); TG(18:2(9Z,12Z)/20:3(5Z,8Z,11Z)/20:3n6); TG(18:2(9Z,12Z)/20:3(5Z,8Z,11Z)/20:4(5Z,8Z,11Z,14Z)); TG(18:2(9Z,12Z)/20:3(5Z,8Z,11Z)/22:2(13Z,16Z)); TG(18:2(9Z,12Z)/20:3(5Z,8Z,11Z)/22:4(7Z,10Z,13Z,16Z)); TG(18:2(9Z,12Z)/20:3(5Z,8Z,11Z)/22:5(4Z,7Z,10Z,13Z,16Z)); TG(18:2(9Z,12Z)/20:3(5Z,8Z,11Z)/18:3(9Z,12Z,15Z)); TG(18:2(9Z,12Z)/20:3(5Z,8Z,11Z)/18:4(6Z,9Z,12Z,15Z)); TG(18:2(9Z,12Z)/20:3(5Z,8Z,11Z)/20:4(8Z,11Z,14Z,17Z)); TG(18:2(9Z,12Z)/20:3(5Z,8Z,11Z)/20:5(5Z,8Z,11Z,14Z,17Z)); TG(18:2(9Z,12Z)/20:3(5Z,8Z,11Z)/22:5(7Z,10Z,13Z,16Z,19Z)); TG(18:2(9Z,12Z)/20:3(5Z,8Z,11Z)/22:6(4Z,7Z,10Z,13Z,16Z,19Z)); TG(18:2(9Z,12Z)/20:3(5Z,8Z,11Z)/O-18:0); TG(18:2(9Z,12Z)/22:1(13Z)/18:2(9Z,12Z)); TG(18:2(9Z,12Z)/22:1(13Z)/18:3(6Z,9Z,12Z)); TG(18:2(9Z,12Z)/22:1(13Z)/20:2n6); TG(18:2(9Z,12Z)/22:1(13Z)/20:3n6); TG(18:2(9Z,12Z)/22:1(13Z)/20:4(5Z,8Z,11Z,14Z)); TG(18:2(9Z,12Z)/22:1(13Z)/22:2(13Z,16Z)); TG(18:2(9Z,12Z)/22:1(13Z)/22:4(7Z,10Z,13Z,16Z)); TG(18:2(9Z,12Z)/22:1(13Z)/22:5(4Z,7Z,10Z,13Z,16Z)); TG(18:2(9Z,12Z)/22:1(13Z)/18:3(9Z,12Z,15Z)); TG(18:2(9Z,12Z)/22:1(13Z)/18:4(6Z,9Z,12Z,15Z)); TG(18:2(9Z,12Z)/22:1(13Z)/20:4(8Z,11Z,14Z,17Z)); TG(18:2(9Z,12Z)/22:1(13Z)/20:5(5Z,8Z,11Z,14Z,17Z)); TG(18:2(9Z,12Z)/22:1(13Z)/22:5(7Z,10Z,13Z,16Z,19Z)); TG(18:2(9Z,12Z)/22:1(13Z)/22:6(4Z,7Z,10Z,13Z,16Z,19Z)); TG(18:2(9Z,12Z)/22:1(13Z)/O-18:0); TG(18:2(9Z,12Z)/24:1(15Z)/18:2(9Z,12Z)); TG(18:2(9Z,12Z)/24:1(15Z)/18:3(6Z,9Z,12Z)); TG(18:2(9Z,12Z)/24:1(15Z)/20:2n6); TG(18:2(9Z,12Z)/24:1(15Z)/20:3n6); TG(18:2(9Z,12Z)/24:1(15Z)/20:4(5Z,8Z,11Z,14Z)); TG(18:2(9Z,12Z)/24:1(15Z)/22:2(13Z,16Z)); TG(18:2(9Z,12Z)/24:1(15Z)/22:4(7Z,10Z,13Z,16Z)); TG(18:2(9Z,12Z)/24:1(15Z)/22:5(4Z,7Z,10Z,13Z,16Z)); TG(18:2(9Z,12Z)/24:1(15Z)/18:3(9Z,12Z,15Z)); TG(18:2(9Z,12Z)/24:1(15Z)/18:4(6Z,9Z,12Z,15Z)); TG(18:2(9Z,12Z)/24:1(15Z)/20:4(8Z,11Z,14Z,17Z)); TG(18:2(9Z,12Z)/24:1(15Z)/20:5(5Z,8Z,11Z,14Z,17Z)); TG(18:2(9Z,12Z)/24:1(15Z)/22:5(7Z,10Z,13Z,16Z,19Z)); TG(18:2(9Z,12Z)/24:1(15Z)/22:6(4Z,7Z,10Z,13Z,16Z,19Z)); TG(18:2(9Z,12Z)/24:1(15Z)/O-18:0); TG(18:2(9Z,12Z)/18:2(9Z,12Z)/22:2(13Z,16Z)); TG(18:2(9Z,12Z)/18:2(9Z,12Z)/22:5(4Z,7Z,10Z,13Z,16Z)); TG(18:2(9Z,12Z)/18:2(9Z,12Z)/18:4(6Z,9Z,12Z,15Z)); TG(18:2(9Z,12Z)/18:2(9Z,12Z)/20:4(8Z,11Z,14Z,17Z)); TG(18:2(9Z,12Z)/18:2(9Z,12Z)/O-18:0); TG(18:2(9Z,12Z)/18:3(6Z,9Z,12Z)/18:2(9Z,12Z)); TG(18:2(9Z,12Z)/18:3(6Z,9Z,12Z)/18:3(6Z,9Z,12Z)); TG(18:2(9Z,12Z)/18:3(6Z,9Z,12Z)/20:2n6); TG(18:2(9Z,12Z)/18:3(6Z,9Z,12Z)/20:3n6); TG(18:2(9Z,12Z)/18:3(6Z,9Z,12Z)/20:4(5Z,8Z,11Z,14Z)); TG(18:2(9Z,12Z)/18:3(6Z,9Z,12Z)/22:2(13Z,16Z)); TG(18:2(9Z,12Z)/18:3(6Z,9Z,12Z)/22:4(7Z,10Z,13Z,16Z)); TG(18:2(9Z,12Z)/18:3(6Z,9Z,12Z)/22:5(4Z,7Z,10Z,13Z,16Z)); TG(18:2(9Z,12Z)/18:3(6Z,9Z,12Z)/18:3(9Z,12Z,15Z)); TG(18:2(9Z,12Z)/18:3(6Z,9Z,12Z)/18:4(6Z,9Z,12Z,15Z)); TG(18:2(9Z,12Z)/18:3(6Z,9Z,12Z)/20:4(8Z,11Z,14Z,17Z)); TG(18:2(9Z,12Z)/18:3(6Z,9Z,12Z)/20:5(5Z,8Z,11Z,14Z,17Z)); TG(18:2(9Z,12Z)/18:3(6Z,9Z,12Z)/22:5(7Z,10Z,13Z,16Z,19Z)); TG(18:2(9Z,12Z)/18:3(6Z,9Z,12Z)/22:6(4Z,7Z,10Z,13Z,16Z,19Z)); TG(18:2(9Z,12Z)/18:3(6Z,9Z,12Z)/O-18:0); TG(18:2(9Z,12Z)/20:2n6/18:2(9Z,12Z)); TG(18:2(9Z,12Z)/20:2n6/18:3(6Z,9Z,12Z)); TG(18:2(9Z,12Z)/20:2n6/20:2n6); TG(18:2(9Z,12Z)/20:2n6/20:3n6); TG(18:2(9Z,12Z)/20:2n6/20:4(5Z,8Z,11Z,14Z)); TG(18:2(9Z,12Z)/20:2n6/22:2(13Z,16Z)); TG(18:2(9Z,12Z)/20:2n6/22:4(7Z,10Z,13Z,16Z)); TG(18:2(9Z,12Z)/20:2n6/22:5(4Z,7Z,10Z,13Z,16Z)); TG(18:2(9Z,12Z)/20:2n6/18:3(9Z,12Z,15Z)); TG(18:2(9Z,12Z)/20:2n6/18:4(6Z,9Z,12Z,15Z)); TG(18:2(9Z,12Z)/20:2n6/20:4(8Z,11Z,14Z,17Z)); TG(18:2(9Z,12Z)/20:2n6/20:5(5Z,8Z,11Z,14Z,17Z)); TG(18:2(9Z,12Z)/20:2n6/22:5(7Z,10Z,13Z,16Z,19Z)); TG(18:2(9Z,12Z)/20:2n6/22:6(4Z,7Z,10Z,13Z,16Z,19Z)); TG(18:2(9Z,12Z)/20:2n6/O-18:0); TG(18:2(9Z,12Z)/20:3n6/18:2(9Z,12Z)); TG(18:2(9Z,12Z)/20:3n6/18:3(6Z,9Z,12Z)); TG(18:2(9Z,12Z)/20:3n6/20:2n6); TG(18:2(9Z,12Z)/20:3n6/20:3n6); TG(18:2(9Z,12Z)/20:3n6/20:4(5Z,8Z,11Z,14Z)); TG(18:2(9Z,12Z)/20:3n6/22:2(13Z,16Z)); TG(18:2(9Z,12Z)/20:3n6/22:4(7Z,10Z,13Z,16Z)); TG(18:2(9Z,12Z)/20:3n6/22:5(4Z,7Z,10Z,13Z,16Z)); TG(18:2(9Z,12Z)/20:3n6/18:3(9Z,12Z,15Z)); TG(18:2(9Z,12Z)/20:3n6/18:4(6Z,9Z,12Z,15Z)); TG(18:2(9Z,12Z)/20:3n6/20:4(8Z,11Z,14Z,17Z)); TG(18:2(9Z,12Z)/20:3n6/20:5(5Z,8Z,11Z,14Z,17Z)); TG(18:2(9Z,12Z)/20:3n6/22:5(7Z,10Z,13Z,16Z,19Z)); TG(18:2(9Z,12Z)/20:3n6/22:6(4Z,7Z,10Z,13Z,16Z,19Z)); TG(18:2(9Z,12Z)/20:3n6/O-18:0); TG(18:2(9Z,12Z)/20:4(5Z,8Z,11Z,14Z)/18:2(9Z,12Z)); TG(18:2(9Z,12Z)/20:4(5Z,8Z,11Z,14Z)/18:3(6Z,9Z,12Z)); TG(18:2(9Z,12Z)/20:4(5Z,8Z,11Z,14Z)/20:2n6); TG(18:2(9Z,12Z)/20:4(5Z,8Z,11Z,14Z)/20:3n6); TG(18:2(9Z,12Z)/20:4(5Z,8Z,11Z,14Z)/22:2(13Z,16Z)); TG(18:2(9Z,12Z)/20:4(5Z,8Z,11Z,14Z)/22:4(7Z,10Z,13Z,16Z)); TG(18:2(9Z,12Z)/20:4(5Z,8Z,11Z,14Z)/22:5(4Z,7Z,10Z,13Z,16Z)); TG(18:2(9Z,12Z)/20:4(5Z,8Z,11Z,14Z)/18:3(9Z,12Z,15Z)); TG(18:2(9Z,12Z)/20:4(5Z,8Z,11Z,14Z)/18:4(6Z,9Z,12Z,15Z)); TG(18:2(9Z,12Z)/20:4(5Z,8Z,11Z,14Z)/20:4(8Z,11Z,14Z,17Z)); TG(18:2(9Z,12Z)/20:4(5Z,8Z,11Z,14Z)/20:5(5Z,8Z,11Z,14Z,17Z)); TG(18:2(9Z,12Z)/20:4(5Z,8Z,11Z,14Z)/22:5(7Z,10Z,13Z,16Z,19Z)); TG(18:2(9Z,12Z)/20:4(5Z,8Z,11Z,14Z)/22:6(4Z,7Z,10Z,13Z,16Z,19Z)); TG(18:2(9Z,12Z)/20:4(5Z,8Z,11Z,14Z)/O-18:0); TG(18:2(9Z,12Z)/22:2(13Z,16Z)/18:2(9Z,12Z)); TG(18:2(9Z,12Z)/22:2(13Z,16Z)/18:3(6Z,9Z,12Z)); TG(18:2(9Z,12Z)/22:2(13Z,16Z)/20:2n6); TG(18:2(9Z,12Z)/22:2(13Z,16Z)/20:3n6); TG(18:2(9Z,12Z)/22:2(13Z,16Z)/20:4(5Z,8Z,11Z,14Z)); TG(18:2(9Z,12Z)/22:2(13Z,16Z)/22:2(13Z,16Z)); TG(18:2(9Z,12Z)/22:2(13Z,16Z)/22:4(7Z,10Z,13Z,16Z)); TG(18:2(9Z,12Z)/22:2(13Z,16Z)/22:5(4Z,7Z,10Z,13Z,16Z)); TG(18:2(9Z,12Z)/22:2(13Z,16Z)/18:3(9Z,12Z,15Z)); TG(18:2(9Z,12Z)/22:2(13Z,16Z)/18:4(6Z,9Z,12Z,15Z)); TG(18:2(9Z,12Z)/22:2(13Z,16Z)/20:4(8Z,11Z,14Z,17Z)); TG(18:2(9Z,12Z)/22:2(13Z,16Z)/20:5(5Z,8Z,11Z,14Z,17Z)); TG(18:2(9Z,12Z)/22:2(13Z,16Z)/22:5(7Z,10Z,13Z,16Z,19Z)); TG(18:2(9Z,12Z)/22:2(13Z,16Z)/22:6(4Z,7Z,10Z,13Z,16Z,19Z)); TG(18:2(9Z,12Z)/22:2(13Z,16Z)/O-18:0); TG(18:2(9Z,12Z)/22:4(7Z,10Z,13Z,16Z)/18:2(9Z,12Z)); TG(18:2(9Z,12Z)/22:4(7Z,10Z,13Z,16Z)/18:3(6Z,9Z,12Z)); TG(18:2(9Z,12Z)/22:4(7Z,10Z,13Z,16Z)/20:2n6); TG(18:2(9Z,12Z)/22:4(7Z,10Z,13Z,16Z)/20:3n6); TG(18:2(9Z,12Z)/22:4(7Z,10Z,13Z,16Z)/20:4(5Z,8Z,11Z,14Z)); TG(18:2(9Z,12Z)/22:4(7Z,10Z,13Z,16Z)/22:2(13Z,16Z)); TG(18:2(9Z,12Z)/22:4(7Z,10Z,13Z,16Z)/22:4(7Z,10Z,13Z,16Z)); TG(18:2(9Z,12Z)/22:4(7Z,10Z,13Z,16Z)/22:5(4Z,7Z,10Z,13Z,16Z)); TG(18:2(9Z,12Z)/22:4(7Z,10Z,13Z,16Z)/18:3(9Z,12Z,15Z)); TG(18:2(9Z,12Z)/22:4(7Z,10Z,13Z,16Z)/18:4(6Z,9Z,12Z,15Z)); TG(18:2(9Z,12Z)/22:4(7Z,10Z,13Z,16Z)/20:4(8Z,11Z,14Z,17Z)); TG(18:2(9Z,12Z)/22:4(7Z,10Z,13Z,16Z)/20:5(5Z,8Z,11Z,14Z,17Z)); TG(18:2(9Z,12Z)/22:4(7Z,10Z,13Z,16Z)/22:5(7Z,10Z,13Z,16Z,19Z)); TG(18:2(9Z,12Z)/22:4(7Z,10Z,13Z,16Z)/22:6(4Z,7Z,10Z,13Z,16Z,19Z)); TG(18:2(9Z,12Z)/22:4(7Z,10Z,13Z,16Z)/O-18:0); TG(18:2(9Z,12Z)/22:5(4Z,7Z,10Z,13Z,16Z)/18:2(9Z,12Z)); TG(18:2(9Z,12Z)/22:5(4Z,7Z,10Z,13Z,16Z)/18:3(6Z,9Z,12Z)); TG(18:2(9Z,12Z)/22:5(4Z,7Z,10Z,13Z,16Z)/20:2n6); TG(18:2(9Z,12Z)/22:5(4Z,7Z,10Z,13Z,16Z)/20:3n6); TG(18:2(9Z,12Z)/22:5(4Z,7Z,10Z,13Z,16Z)/20:4(5Z,8Z,11Z,14Z)); TG(18:2(9Z,12Z)/22:5(4Z,7Z,10Z,13Z,16Z)/22:2(13Z,16Z)); TG(18:2(9Z,12Z)/22:5(4Z,7Z,10Z,13Z,16Z)/22:4(7Z,10Z,13Z,16Z)); TG(18:2(9Z,12Z)/22:5(4Z,7Z,10Z,13Z,16Z)/22:5(4Z,7Z,10Z,13Z,16Z)); TG(18:2(9Z,12Z)/22:5(4Z,7Z,10Z,13Z,16Z)/18:3(9Z,12Z,15Z)); TG(18:2(9Z,12Z)/22:5(4Z,7Z,10Z,13Z,16Z)/18:4(6Z,9Z,12Z,15Z)); TG(18:2(9Z,12Z)/22:5(4Z,7Z,10Z,13Z,16Z)/20:4(8Z,11Z,14Z,17Z)); TG(18:2(9Z,12Z)/22:5(4Z,7Z,10Z,13Z,16Z)/20:5(5Z,8Z,11Z,14Z,17Z)); TG(18:2(9Z,12Z)/22:5(4Z,7Z,10Z,13Z,16Z)/22:5(7Z,10Z,13Z,16Z,19Z)); TG(18:2(9Z,12Z)/22:5(4Z,7Z,10Z,13Z,16Z)/22:6(4Z,7Z,10Z,13Z,16Z,19Z)); TG(18:2(9Z,12Z)/22:5(4Z,7Z,10Z,13Z,16Z)/O-18:0); TG(18:2(9Z,12Z)/18:3(9Z,12Z,15Z)/18:2(9Z,12Z)); TG(18:2(9Z,12Z)/18:3(9Z,12Z,15Z)/18:3(6Z,9Z,12Z)); TG(18:2(9Z,12Z)/18:3(9Z,12Z,15Z)/20:2n6); TG(18:2(9Z,12Z)/18:3(9Z,12Z,15Z)/20:3n6); TG(18:2(9Z,12Z)/18:3(9Z,12Z,15Z)/20:4(5Z,8Z,11Z,14Z)); TG(18:2(9Z,12Z)/18:3(9Z,12Z,15Z)/22:2(13Z,16Z)); TG(18:2(9Z,12Z)/18:3(9Z,12Z,15Z)/22:4(7Z,10Z,13Z,16Z)); TG(18:2(9Z,12Z)/18:3(9Z,12Z,15Z)/22:5(4Z,7Z,10Z,13Z,16Z)); TG(18:2(9Z,12Z)/18:3(9Z,12Z,15Z)/18:3(9Z,12Z,15Z)); TG(18:2(9Z,12Z)/18:3(9Z,12Z,15Z)/18:4(6Z,9Z,12Z,15Z)); TG(18:2(9Z,12Z)/18:3(9Z,12Z,15Z)/20:4(8Z,11Z,14Z,17Z)); TG(18:2(9Z,12Z)/18:3(9Z,12Z,15Z)/20:5(5Z,8Z,11Z,14Z,17Z)); TG(18:2(9Z,12Z)/18:3(9Z,12Z,15Z)/22:5(7Z,10Z,13Z,16Z,19Z)); TG(18:2(9Z,12Z)/18:3(9Z,12Z,15Z)/22:6(4Z,7Z,10Z,13Z,16Z,19Z)); TG(18:2(9Z,12Z)/18:3(9Z,12Z,15Z)/O-18:0); TG(18:2(9Z,12Z)/18:4(6Z,9Z,12Z,15Z)/18:2(9Z,12Z)); TG(18:2(9Z,12Z)/18:4(6Z,9Z,12Z,15Z)/18:3(6Z,9Z,12Z)); TG(18:2(9Z,12Z)/18:4(6Z,9Z,12Z,15Z)/20:2n6); TG(18:2(9Z,12Z)/18:4(6Z,9Z,12Z,15Z)/20:3n6); TG(18:2(9Z,12Z)/18:4(6Z,9Z,12Z,15Z)/20:4(5Z,8Z,11Z,14Z)); TG(18:2(9Z,12Z)/18:4(6Z,9Z,12Z,15Z)/22:2(13Z,16Z)); TG(18:2(9Z,12Z)/18:4(6Z,9Z,12Z,15Z)/22:4(7Z,10Z,13Z,16Z)); TG(18:2(9Z,12Z)/18:4(6Z,9Z,12Z,15Z)/22:5(4Z,7Z,10Z,13Z,16Z)); TG(18:2(9Z,12Z)/18:4(6Z,9Z,12Z,15Z)/18:3(9Z,12Z,15Z)); TG(18:2(9Z,12Z)/18:4(6Z,9Z,12Z,15Z)/18:4(6Z,9Z,12Z,15Z)); TG(18:2(9Z,12Z)/18:4(6Z,9Z,12Z,15Z)/20:4(8Z,11Z,14Z,17Z)); TG(18:2(9Z,12Z)/18:4(6Z,9Z,12Z,15Z)/20:5(5Z,8Z,11Z,14Z,17Z)); TG(18:2(9Z,12Z)/18:4(6Z,9Z,12Z,15Z)/22:5(7Z,10Z,13Z,16Z,19Z)); TG(18:2(9Z,12Z)/18:4(6Z,9Z,12Z,15Z)/22:6(4Z,7Z,10Z,13Z,16Z,19Z)); TG(18:2(9Z,12Z)/18:4(6Z,9Z,12Z,15Z)/O-18:0)